Organism: Escherichia coli K-12 MG1655
Source: ECMDB

Reactions of these enzymes among the pathway's metabolites:
1. Dihydroxyacetone phosphate + Hydrogen Ion + NADPH => NADP + Glycerol 3-phosphate; enzyme: Glycerol-3-phosphate dehydrogenase [NAD(P)+] (gpsA)
2. DG(19:1(9Z)/18:1(9Z)/0:0) + Hydrogen Ion + Cytidine triphosphate => Pyrophosphate + CDP-DG(19:1(9Z)/18:1(9Z)); enzyme: Phosphatidate cytidylyltransferase (cdsA)
3. CDP-DG(19:1(9Z)/18:1(9Z)) + Glycerol 3-phosphate => Hydrogen Ion + Cytidine monophosphate + PGP(18:1(9Z)/18:1(9Z)); enzyme: CDP-diacylglycerol--glycerol-3-phosphate 3-phosphatidyltransferase (pgsA)
4. CDP-DG(19:1(9Z)/18:1(9Z)) + Glycerol 3-phosphate => PGP(14:0/14:0) + Cytidine monophosphate + Hydrogen Ion; enzyme: CDP-diacylglycerol--glycerol-3-phosphate 3-phosphatidyltransferase (pgsA)
5. PGP(14:0/14:0) + Water => Phosphate + PG(14:0/16:0); enzyme: Phosphatidylglycerophosphatase A (pgpA), Phosphatidylglycerophosphatase B (pgpB)

Proteins:
1-acyl-sn-glycerol-3-phosphate acyltransferase (plsC, b3018, P26647); Acyl carrier protein (acpP, b1094, P0A6A8); CDP-diacylglycerol--glycerol-3-phosphate 3-phosphatidyltransferase (pgsA, b1912, P0ABF8); CDP-diacylglycerol--serine O-phosphatidyltransferase (pssA, b2585, P23830); Cardiolipin synthase C (clsC, b1046, P75919); Glycerol-3-phosphate acyltransferase (plsB, b4041, P0A7A7); Glycerol-3-phosphate dehydrogenase [NAD(P)+] (gpsA, b3608, P0A6S7); Phosphatidate cytidylyltransferase (cdsA, b0175, P0ABG1); Phosphatidylglycerophosphatase A (pgpA, b0418, P18200); Phosphatidylglycerophosphatase B (pgpB, b1278, P0A924); Phosphatidylserine decarboxylase proenzyme (psd, b4160, P0A8K1)

Metabolites:
CDP-DG(19:1(9Z)/18:1(9Z)); CL(17:0cycw7c/16:0/17:0cycw7c/14:0); Carbon dioxide; Coenzyme A; Cytidine monophosphate; Cytidine triphosphate; DG(19:1(9Z)/18:1(9Z)/0:0); Dihydroxyacetone phosphate; Ethanolamine; Glycerol 3-phosphate; Hydrogen ion; L-Serine; LPA(18:1(9Z)/0:0); NADP; NADPH; Octadecenoyl-CoA (N-C18:1CoA); PE(17:0cycw7c/17:0cycw7c); PG(14:0/16:0); PGP(14:0/14:0); PGP(18:1(9Z)/18:1(9Z)); PS(17:0/17:0); PS(19:iso/18:1(9Z)); Phosphate; Pyrophosphate; Stearoyl-CoA; Water

Pathway: phospholipid biosynthesis CL(17:0cycw7c/16:0/17:0cycw7c/14:0) (PW001678)